One subsystem of AGORA2 Escherichia coli E1167, a genome-scale metabolic model of Escherichia coli E1167, version 2.01: 1155 reactions (part 4 of 6).

- ATP [cytosol] + Glycyl-L-aspartate [periplasm] + H2O [cytosol] → ADP [cytosol] + Glycyl-L-aspartate [cytosol] + H+ [cytosol] + phosphate [cytosol]. Glycyl-L-aspartate transport via ABC system, periplasmatic, no gene assigned.
- glycine betaine [extracellular space] ⇌ glycine betaine [periplasm]. glycine betaine diffusion extracellular to periplasm, no gene assigned.
- ATP [cytosol] + glycine betaine [periplasm] + H2O [cytosol] → ADP [cytosol] + glycine betaine [cytosol] + H+ [cytosol] + phosphate [cytosol]. Glycine betaine transport via ABC system, periplasmatic, no gene assigned.
- glycine betaine [periplasm] + H+ [periplasm] ⇌ glycine betaine [cytosol] + H+ [cytosol]. Glycine betaine transport via proton symport, reversible, periplasmatic, no gene assigned.
- Glycerol 3-phosphate [extracellular space] ⇌ Glycerol 3-phosphate [periplasm]. Glycerol 3-phosphate diffusion extracellular to periplasm, no gene assigned.
- ATP [cytosol] + Glycerol 3-phosphate [periplasm] + H2O [cytosol] → ADP [cytosol] + Glycerol 3-phosphate [cytosol] + H+ [cytosol] + phosphate [cytosol]. sn-Glycerol 3-phosphate transport via ABC system, periplasmatic (EC 3.6.3.20), no gene assigned.
- Glycerol 3-phosphate [periplasm] + H+ [periplasm] → Glycerol 3-phosphate [cytosol] + H+ [cytosol]. glycerol-3-phosphate transport in via proton symport irreversible, periplasmatic, no gene assigned.
- glycolate [extracellular space] ⇌ glycolate [periplasm]. glycolate diffusion extracellular to periplasm, no gene assigned.
- glycolate [periplasm] + H+ [periplasm] ⇌ glycolate [cytosol] + H+ [cytosol]. glycolate transport via proton symport, reversible, periplasmatic, no gene assigned.
- Gly-Cys [extracellular space] ⇌ Gly-Cys [periplasm]. Gly-Cys diffusion extracellular to periplasm, no gene assigned.
- ATP [cytosol] + Gly-Cys [periplasm] + H2O [cytosol] → ADP [cytosol] + Gly-Cys [cytosol] + H+ [cytosol] + phosphate [cytosol]. Gly-Cys ABC transporter, periplasmatic, no gene assigned.
- Glycerol [extracellular space] ⇌ Glycerol [periplasm]. Glycerol diffusion extracellular to periplasm, no gene assigned.
- Glycerol [cytosol] ⇌ Glycerol [periplasm]. Glycerol Transport via Channel, periplasmatic, no gene assigned.
- Glycyl-L-glutamine [extracellular space] ⇌ Glycyl-L-glutamine [periplasm]. Glycyl-L-glutamine diffusion extracellular to periplasm, no gene assigned.
- ATP [cytosol] + Glycyl-L-glutamine [periplasm] + H2O [cytosol] → ADP [cytosol] + Glycyl-L-glutamine [cytosol] + H+ [cytosol] + phosphate [cytosol]. Glycyl-L-glutamine transport via ABC system, periplasmatic, no gene assigned.
- Glycyl-L-glutamate [extracellular space] ⇌ Glycyl-L-glutamate [periplasm]. Glycyl-L-glutamate diffusion extracellular to periplasm, no gene assigned.
- ATP [cytosol] + Glycyl-L-glutamate [periplasm] + H2O [cytosol] → ADP [cytosol] + Glycyl-L-glutamate [cytosol] + H+ [cytosol] + phosphate [cytosol]. Glycyl-L-glutamate transport via ABC system, periplasmatic, no gene assigned.
- Glycylleucine [extracellular space] ⇌ Glycylleucine [periplasm]. Glycylleucine diffusion extracellular to periplasm, no gene assigned.
- Glycylleucine [periplasm] + H+ [periplasm] → Glycylleucine [cytosol] + H+ [cytosol]. Transport of Glycylleucine by the Apical Pept1 Amino Acid Transporters, periplasmatic, no gene assigned.
- Glycyl-L-methionine [extracellular space] ⇌ Glycyl-L-methionine [periplasm]. Glycyl-L-methionine diffusion extracellular to periplasm, no gene assigned.
- ATP [cytosol] + Glycyl-L-methionine [periplasm] + H2O [cytosol] → ADP [cytosol] + Glycyl-L-methionine [cytosol] + H+ [cytosol] + phosphate [cytosol]. Glycyl-L-methionine transport via ABC system, periplasmatic, no gene assigned.
- Glycylphenylalanine [extracellular space] ⇌ Glycylphenylalanine [periplasm]. Glycylphenylalanine diffusion extracellular to periplasm, no gene assigned.
- ATP [cytosol] + Glycylphenylalanine [periplasm] + H2O [cytosol] → ADP [cytosol] + Glycylphenylalanine [cytosol] + H+ [cytosol] + phosphate [cytosol]. Glycyl-L-phenylalanine transport via ABC system, periplasmatic, no gene assigned.
- Glycylproline [extracellular space] ⇌ Glycylproline [periplasm]. Glycylproline diffusion extracellular to periplasm, no gene assigned.
- ATP [cytosol] + Glycylproline [periplasm] + H2O [cytosol] → ADP [cytosol] + Glycylproline [cytosol] + H+ [cytosol] + phosphate [cytosol]. Glycyl-L-proline transport via ABC system, periplasmatic, no gene assigned.
- Glycyl-L-tyrosine [extracellular space] ⇌ Glycyl-L-tyrosine [periplasm]. Glycyl-L-tyrosine diffusion extracellular to periplasm, no gene assigned.
- ATP [cytosol] + Glycyl-L-tyrosine [periplasm] + H2O [cytosol] → ADP [cytosol] + Glycyl-L-tyrosine [cytosol] + H+ [cytosol] + phosphate [cytosol]. Glycyl-L-tyrosine transport via ABC system, periplasmatic, no gene assigned.
- Glycine [extracellular space] ⇌ Glycine [periplasm]. Glycine diffusion extracellular to periplasm, no gene assigned.
- Glycine [periplasm] + H+ [periplasm] ⇌ Glycine [cytosol] + H+ [cytosol]. Glycine Reversible Transport via Proton Symport, periplasmatic, no gene assigned.
- Gemfibrozil 1-O-Beta-Glucuronide [extracellular space] ⇌ Gemfibrozil 1-O-Beta-Glucuronide [periplasm]. Gemfibrozil 1-O-Beta-Glucuronide diffusion extracellular to periplasm, no gene assigned.
- Gemfibrozil 1-O-Beta-Glucuronide [periplasm] + H+ [periplasm] → Gemfibrozil 1-O-Beta-Glucuronide [cytosol] + H+ [cytosol]. Glucuronate transport in via proton symport Gemfibrozil 1-O-Beta-Glucuronide, periplasmatic, no gene assigned.
- M3 Glucuronide [extracellular space] ⇌ M3 Glucuronide [periplasm]. M3 Glucuronide diffusion extracellular to periplasm, no gene assigned.
- M3 Glucuronide [periplasm] + H+ [periplasm] → M3 Glucuronide [cytosol] + H+ [cytosol]. Glucuronate transport in via proton symport M3 Glucuronide, periplasmatic, no gene assigned.
- Gemfibrozil M3 (Benzoic Acid Metabolite) [cytosol] → Gemfibrozil M3 (Benzoic Acid Metabolite) [periplasm]. beta-glucuronidase reaction product export Gemfibrozil M3 (Benzoic Acid Metabolite), periplasmatic, no gene assigned.
- Gemfibrozil M3 (Benzoic Acid Metabolite) [extracellular space] ⇌ Gemfibrozil M3 (Benzoic Acid Metabolite) [periplasm]. Gemfibrozil M3 (Benzoic Acid Metabolite) diffusion extracellular to periplasm, no gene assigned.
- M2 Glucuronide [extracellular space] ⇌ M2 Glucuronide [periplasm]. M2 Glucuronide diffusion extracellular to periplasm, no gene assigned.
- M2 Glucuronide [periplasm] + H+ [periplasm] → M2 Glucuronide [cytosol] + H+ [cytosol]. Glucuronate transport in via proton symport M2 Glucuronide, periplasmatic, no gene assigned.
- Gemfibrozil M2 (Benzyl Alcohol Metabolite) [cytosol] → Gemfibrozil M2 (Benzyl Alcohol Metabolite) [periplasm]. beta-glucuronidase reaction product export Gemfibrozil M2 (Benzyl Alcohol Metabolite), periplasmatic, no gene assigned.
- Gemfibrozil M2 (Benzyl Alcohol Metabolite) [extracellular space] ⇌ Gemfibrozil M2 (Benzyl Alcohol Metabolite) [periplasm]. Gemfibrozil M2 (Benzyl Alcohol Metabolite) diffusion extracellular to periplasm, no gene assigned.
- M1 Glucuronide [extracellular space] ⇌ M1 Glucuronide [periplasm]. M1 Glucuronide diffusion extracellular to periplasm, no gene assigned.
- M1 Glucuronide [periplasm] + H+ [periplasm] → M1 Glucuronide [cytosol] + H+ [cytosol]. Glucuronate transport in via proton symport M1 Glucuronide, periplasmatic, no gene assigned.
- Gemfibrozil M1 (4-Ring Hydroxylated Metabolite) [cytosol] → Gemfibrozil M1 (4-Ring Hydroxylated Metabolite) [periplasm]. beta-glucuronidase reaction product export Gemfibrozil M1 (4-Ring Hydroxylated Metabolite), periplasmatic, no gene assigned.
- Gemfibrozil M1 (4-Ring Hydroxylated Metabolite) [extracellular space] ⇌ Gemfibrozil M1 (4-Ring Hydroxylated Metabolite) [periplasm]. Gemfibrozil M1 (4-Ring Hydroxylated Metabolite) diffusion extracellular to periplasm, no gene assigned.
- Gemfibrozil [cytosol] → Gemfibrozil [periplasm]. beta-glucuronidase reaction product export Gemfibrozil, periplasmatic, no gene assigned.
- Gemfibrozil [extracellular space] ⇌ Gemfibrozil [periplasm]. Gemfibrozil diffusion extracellular to periplasm, no gene assigned.
- Guanosine [extracellular space] ⇌ Guanosine [periplasm]. Guanosine diffusion extracellular to periplasm, no gene assigned.
- Guanosine [periplasm] + H+ [periplasm] ⇌ Guanosine [cytosol] + H+ [cytosol]. Guanosine Transport in via Proton Symport Reversible, periplasmatic, no gene assigned.
- glucuronide-thiomethyl-acetaminophen conjugate [extracellular space] ⇌ glucuronide-thiomethyl-acetaminophen conjugate [periplasm]. glucuronide-thiomethyl-acetaminophen conjugate diffusion extracellular to periplasm, no gene assigned.
- glucuronide-thiomethyl-acetaminophen conjugate [periplasm] + H+ [periplasm] → glucuronide-thiomethyl-acetaminophen conjugate [cytosol] + H+ [cytosol]. Glucuronate transport in via proton symport glucuronide-thiomethyl-acetaminophen conjugate, periplasmatic, no gene assigned.
- H2O [extracellular space] ⇌ H2O [periplasm]. Water diffusion extracellular to periplasm, no gene assigned.
- H2O [periplasm] ⇌ H2O [cytosol]. H2O Transport via Diffusion, periplasmatic, no gene assigned.
- Hydrogen [cytosol] ⇌ Hydrogen [periplasm]. hydrogen transport, periplasmatic, no gene assigned.
- Hydrogen [extracellular space] ⇌ Hydrogen [periplasm]. Hydrogen diffusion extracellular to periplasm, no gene assigned.
- Hexadecanoate (n-C16:0) [extracellular space] ⇌ Hexadecanoate (n-C16:0) [periplasm]. Hexadecanoate (n-C16:0) diffusion extracellular to periplasm, no gene assigned.
- H+ [periplasm] + Hexadecanoate (n-C16:0) [periplasm] → H+ [cytosol] + Hexadecanoate (n-C16:0) [cytosol]. Hexadecanoate transport via proton symport, periplasmatic, no gene assigned.
- hexanesulfonate [extracellular space] ⇌ hexanesulfonate [periplasm]. hexanesulfonate diffusion extracellular to periplasm, no gene assigned.
- ATP [cytosol] + H2O [cytosol] + hexanesulfonate [periplasm] → ADP [cytosol] + H+ [cytosol] + hexanesulfonate [cytosol] + phosphate [cytosol]. hexanesulfonate transport via ABC system, periplasmatic, no gene assigned.
- ATP [cytosol] + H2O [cytosol] + Hg2+ [cytosol] → ADP [cytosol] + H+ [cytosol] + Hg2+ [periplasm] + phosphate [cytosol]. Mercury (Hg+2) ABC transporter, periplasmatic, no gene assigned.
- Hg2+ [extracellular space] ⇌ Hg2+ [periplasm]. Hg2+ diffusion extracellular to periplasm, no gene assigned.
- L-histidine [extracellular space] ⇌ L-histidine [periplasm]. L-histidine diffusion extracellular to periplasm, no gene assigned.
- L-histidine [cytosol] ⇌ L-histidine [periplasm]. Transport of L-Histidine by Y+ Transporter, periplasmatic, no gene assigned.
- ATP [cytosol] + H2O [cytosol] + L-histidine [periplasm] → ADP [cytosol] + H+ [cytosol] + L-histidine [cytosol] + phosphate [cytosol]. L-histidine transport via ABC system, periplasmatic (EC 3.6.3.21), no gene assigned.
- H+ [periplasm] + L-histidine [periplasm] → H+ [cytosol] + L-histidine [cytosol]. L histidine transport in via proton symport, periplasmatic, no gene assigned.
- Hesperetin 3,7-Diglucuronide [extracellular space] ⇌ Hesperetin 3,7-Diglucuronide [periplasm]. Hesperetin 3,7-Diglucuronide diffusion extracellular to periplasm, no gene assigned.
- H+ [periplasm] + Hesperetin 3,7-Diglucuronide [periplasm] → H+ [cytosol] + Hesperetin 3,7-Diglucuronide [cytosol]. Glucuronate transport in via proton symport Hesperetin 3 7-Diglucuronide, periplasmatic, no gene assigned.
- Hesperetin 3-O-Glucuronide 7-Sulfate [extracellular space] ⇌ Hesperetin 3-O-Glucuronide 7-Sulfate [periplasm]. Hesperetin 3-O-Glucuronide 7-Sulfate diffusion extracellular to periplasm, no gene assigned.
- H+ [periplasm] + Hesperetin 3-O-Glucuronide 7-Sulfate [periplasm] → H+ [cytosol] + Hesperetin 3-O-Glucuronide 7-Sulfate [cytosol]. Glucuronate transport in via proton symport Hesperetin 3-O-Glucuronide 7-Sulfate, periplasmatic, no gene assigned.
- Hesperetin 3-O-Glucuronide (Aglycone Of Hesperidin) [extracellular space] ⇌ Hesperetin 3-O-Glucuronide (Aglycone Of Hesperidin) [periplasm]. Hesperetin 3-O-Glucuronide (Aglycone Of Hesperidin) diffusion extracellular to periplasm, no gene assigned.
- H+ [periplasm] + Hesperetin 3-O-Glucuronide (Aglycone Of Hesperidin) [periplasm] → H+ [cytosol] + Hesperetin 3-O-Glucuronide (Aglycone Of Hesperidin) [cytosol]. Glucuronate transport in via proton symport Hesperetin 3-O-Glucuronide (Aglycone Of Hesperidin), periplasmatic, no gene assigned.
- Hesperetin 3-O-Glucuronide (Aglycone Of Hesperidin) [cytosol] → Hesperetin 3-O-Glucuronide (Aglycone Of Hesperidin) [periplasm]. beta-glucuronidase reaction product export Hesperetin 3-O-Glucuronide (Aglycone Of Hesperidin), periplasmatic, no gene assigned.
- Hesperetin 3-O-Sulfate [cytosol] → Hesperetin 3-O-Sulfate [periplasm]. beta-glucuronidase reaction product export Hesperetin 3-O-Sulfate, periplasmatic, no gene assigned.
- Hesperetin 3-O-Sulfate [extracellular space] ⇌ Hesperetin 3-O-Sulfate [periplasm]. Hesperetin 3-O-Sulfate diffusion extracellular to periplasm, no gene assigned.
- Hesperetin 7-O-Glucuronide 3-Sulfate [extracellular space] ⇌ Hesperetin 7-O-Glucuronide 3-Sulfate [periplasm]. Hesperetin 7-O-Glucuronide 3-Sulfate diffusion extracellular to periplasm, no gene assigned.
- H+ [periplasm] + Hesperetin 7-O-Glucuronide 3-Sulfate [periplasm] → H+ [cytosol] + Hesperetin 7-O-Glucuronide 3-Sulfate [cytosol]. Glucuronate transport in via proton symport Hesperetin 7-O-Glucuronide 3-Sulfate, periplasmatic, no gene assigned.
- Hesperetin 7-O-Glucuronide (Aglycone Of Hesperidin) [extracellular space] ⇌ Hesperetin 7-O-Glucuronide (Aglycone Of Hesperidin) [periplasm]. Hesperetin 7-O-Glucuronide (Aglycone Of Hesperidin) diffusion extracellular to periplasm, no gene assigned.
- H+ [periplasm] + Hesperetin 7-O-Glucuronide (Aglycone Of Hesperidin) [periplasm] → H+ [cytosol] + Hesperetin 7-O-Glucuronide (Aglycone Of Hesperidin) [cytosol]. Glucuronate transport in via proton symport Hesperetin 7-O-Glucuronide (Aglycone Of Hesperidin), periplasmatic, no gene assigned.
- Hesperetin 7-O-Glucuronide (Aglycone Of Hesperidin) [cytosol] → Hesperetin 7-O-Glucuronide (Aglycone Of Hesperidin) [periplasm]. beta-glucuronidase reaction product export Hesperetin 7-O-Glucuronide (Aglycone Of Hesperidin), periplasmatic, no gene assigned.
- Hesperetin 7-O-Sulfate [cytosol] → Hesperetin 7-O-Sulfate [periplasm]. beta-glucuronidase reaction product export Hesperetin 7-O-Sulfate, periplasmatic, no gene assigned.
- Hesperetin 7-O-Sulfate [extracellular space] ⇌ Hesperetin 7-O-Sulfate [periplasm]. Hesperetin 7-O-Sulfate diffusion extracellular to periplasm, no gene assigned.
- Hesperetin [cytosol] → Hesperetin [periplasm]. beta-glucuronidase reaction product export Hesperetin, periplasmatic, no gene assigned.
- Hesperetin [extracellular space] ⇌ Hesperetin [periplasm]. Hesperetin diffusion extracellular to periplasm, no gene assigned.
- Hypoxanthine [extracellular space] ⇌ Hypoxanthine [periplasm]. Hypoxanthine diffusion extracellular to periplasm, no gene assigned.
- Hypoxanthine [periplasm] → Hypoxanthine [cytosol]. Hypoxanthine transport irreversible, periplasmatic, no gene assigned.
- H+ [extracellular space] ⇌ H+ [periplasm]. proton diffusion extracellular to periplasm, no gene assigned.
- ibuprofen acyl glucuronide [extracellular space] ⇌ ibuprofen acyl glucuronide [periplasm]. ibuprofen acyl glucuronide diffusion extracellular to periplasm, no gene assigned.
- H+ [periplasm] + ibuprofen acyl glucuronide [periplasm] → H+ [cytosol] + ibuprofen acyl glucuronide [cytosol]. Glucuronate transport in via proton symport ibuprofen acyl glucuronide, periplasmatic, no gene assigned.
- ibuprofen-S [cytosol] → ibuprofen-S [periplasm]. beta-glucuronidase reaction product export ibuprofen-S, periplasmatic, no gene assigned.
- ibuprofen-S [extracellular space] ⇌ ibuprofen-S [periplasm]. ibuprofen-S diffusion extracellular to periplasm, no gene assigned.
- L-Idonate [extracellular space] ⇌ L-Idonate [periplasm]. L-Idonate diffusion extracellular to periplasm, no gene assigned.
- H+ [periplasm] + L-Idonate [periplasm] ⇌ H+ [cytosol] + L-Idonate [cytosol]. L-idonate transport via proton symport, reversible, periplasmatic (EC 3.6.3), no gene assigned.
- L-isoleucine [extracellular space] ⇌ L-isoleucine [periplasm]. L-isoleucine diffusion extracellular to periplasm, no gene assigned.
- ATP [cytosol] + H2O [cytosol] + L-isoleucine [periplasm] → ADP [cytosol] + H+ [cytosol] + L-isoleucine [cytosol] + phosphate [cytosol]. L-isoleucine transport via ABC system, periplasmatic, no gene assigned.
- H+ [periplasm] + L-isoleucine [periplasm] ⇌ H+ [cytosol] + L-isoleucine [cytosol]. L-isoleucine reversible transport via proton symport, periplasmatic, no gene assigned.
- Indomethacin Glucuronide [extracellular space] ⇌ Indomethacin Glucuronide [periplasm]. Indomethacin Glucuronide diffusion extracellular to periplasm, no gene assigned.
- H+ [periplasm] + Indomethacin Glucuronide [periplasm] → H+ [cytosol] + Indomethacin Glucuronide [cytosol]. Glucuronate transport in via proton symport Indomethacin Glucuronide, periplasmatic, no gene assigned.
- Indomethacin [cytosol] → Indomethacin [periplasm]. beta-glucuronidase reaction product export Indomethacin, periplasmatic, no gene assigned.
- Indomethacin [extracellular space] ⇌ Indomethacin [periplasm]. Indomethacin diffusion extracellular to periplasm, no gene assigned.
- indole-3-acetate [extracellular space] ⇌ indole-3-acetate [periplasm]. indole-3-acetate diffusion extracellular to periplasm, no gene assigned.
- H+ [periplasm] + indole-3-acetate [periplasm] ⇌ H+ [cytosol] + indole-3-acetate [cytosol]. Indole-3-acetate transport in via proton symport reversible, periplasmatic, no gene assigned.
- Indole [extracellular space] ⇌ Indole [periplasm]. Indole diffusion extracellular to periplasm, no gene assigned.
- H+ [periplasm] + Indole [periplasm] ⇌ H+ [cytosol] + Indole [cytosol]. Indole transport via proton symport, reversible, periplasmatic, no gene assigned.
- Inosine [extracellular space] ⇌ Inosine [periplasm]. Inosine diffusion extracellular to periplasm, no gene assigned.
- H+ [periplasm] + Inosine [periplasm] ⇌ H+ [cytosol] + Inosine [cytosol]. Inosine Transport in via Proton Symport, Reversible, periplasmatic, no gene assigned.
- Indanyl Glucuronide M1 [extracellular space] ⇌ Indanyl Glucuronide M1 [periplasm]. Indanyl Glucuronide M1 diffusion extracellular to periplasm, no gene assigned.
- H+ [periplasm] + Indanyl Glucuronide M1 [periplasm] → H+ [cytosol] + Indanyl Glucuronide M1 [cytosol]. Glucuronate transport in via proton symport Indanyl Glucuronide M1, periplasmatic, no gene assigned.
- Indinavir [cytosol] → Indinavir [periplasm]. beta-glucuronidase reaction product export Indinavir, periplasmatic, no gene assigned.
- Indinavir [extracellular space] ⇌ Indinavir [periplasm]. Indinavir diffusion extracellular to periplasm, no gene assigned.
- Isethionic acid [extracellular space] ⇌ Isethionic acid [periplasm]. Isethionic acid diffusion extracellular to periplasm, no gene assigned.
- ATP [cytosol] + H2O [cytosol] + Isethionic acid [periplasm] → ADP [cytosol] + H+ [cytosol] + Isethionic acid [cytosol] + phosphate [cytosol]. isethionate transport via ABC system, periplasmatic, no gene assigned.
- Isoniazid [extracellular space] ⇌ Isoniazid [periplasm]. Isoniazid diffusion extracellular to periplasm, no gene assigned.
- Isoniazid [periplasm] ⇌ Isoniazid [cytosol]. Isoniazid permease, periplasmatic, no gene assigned.
- Isosorbide 5-Mononitrate 2-Beta-D-Glucuronide [extracellular space] ⇌ Isosorbide 5-Mononitrate 2-Beta-D-Glucuronide [periplasm]. Isosorbide 5-Mononitrate 2-Beta-D-Glucuronide diffusion extracellular to periplasm, no gene assigned.
- H+ [periplasm] + Isosorbide 5-Mononitrate 2-Beta-D-Glucuronide [periplasm] → H+ [cytosol] + Isosorbide 5-Mononitrate 2-Beta-D-Glucuronide [cytosol]. Glucuronate transport in via proton symport Isosorbide 5-Mononitrate 2-Beta-D-Glucuronide, periplasmatic, no gene assigned.
- Isosorbide 5-Mononitrate [cytosol] → Isosorbide 5-Mononitrate [periplasm]. beta-glucuronidase reaction product export Isosorbide 5-Mononitrate, periplasmatic, no gene assigned.
- Isosorbide 5-Mononitrate [extracellular space] ⇌ Isosorbide 5-Mononitrate [periplasm]. Isosorbide 5-Mononitrate  diffusion extracellular to periplasm, no gene assigned.
- Ketoprofen Glucuronide [extracellular space] ⇌ Ketoprofen Glucuronide [periplasm]. Ketoprofen Glucuronide diffusion extracellular to periplasm, no gene assigned.
- H+ [periplasm] + Ketoprofen Glucuronide [periplasm] → H+ [cytosol] + Ketoprofen Glucuronide [cytosol]. Glucuronate transport in via proton symport Ketoprofen Glucuronide, periplasmatic, no gene assigned.
- Ketoprofen (2-(3-Benzoylphenyl)Propionic Acid) [cytosol] → Ketoprofen (2-(3-Benzoylphenyl)Propionic Acid) [periplasm]. beta-glucuronidase reaction product export Ketoprofen (2-(3-Benzoylphenyl)Propionic Acid), periplasmatic, no gene assigned.
- Ketoprofen (2-(3-Benzoylphenyl)Propionic Acid) [extracellular space] ⇌ Ketoprofen (2-(3-Benzoylphenyl)Propionic Acid) [periplasm]. Ketoprofen (2-(3-Benzoylphenyl)Propionic Acid) diffusion extracellular to periplasm, no gene assigned.
- potassium [extracellular space] ⇌ potassium [periplasm]. potassium diffusion extracellular to periplasm, no gene assigned.
- potassium [periplasm] ⇌ potassium [cytosol]. potassium transport via uniport reversible (facilitated diffusion), periplasmatic, no gene assigned.
- H+ [periplasm] + potassium [cytosol] → H+ [cytosol] + potassium [periplasm]. potassium proton antiporter irreversible, periplasmatic, no gene assigned.
- Lactulose [extracellular space] ⇌ Lactulose [periplasm]. Lactulose diffusion extracellular to periplasm, no gene assigned.
- H+ [periplasm] + Lactulose [periplasm] ⇌ H+ [cytosol] + Lactulose [cytosol]. Lactulose transport via proton symport, periplasmatic, no gene assigned.
- D-lactate [extracellular space] ⇌ D-lactate [periplasm]. D-lactate diffusion extracellular to periplasm, no gene assigned.
- H+ [periplasm] + D-lactate [periplasm] ⇌ H+ [cytosol] + D-lactate [cytosol]. D-Lactate Transport via Proton Symport, periplasmatic, no gene assigned.
- L-lactate [extracellular space] ⇌ L-lactate [periplasm]. L-lactate diffusion extracellular to periplasm, no gene assigned.
- H+ [periplasm] + L-lactate [periplasm] ⇌ H+ [cytosol] + L-lactate [cytosol]. L-Lactate Reversible Transport via Proton Symport, periplasmatic, no gene assigned.
- Lactose [extracellular space] ⇌ Lactose [periplasm]. Lactose diffusion extracellular to periplasm, no gene assigned.
- ATP [cytosol] + H2O [cytosol] + Lactose [periplasm] → ADP [cytosol] + H+ [cytosol] + Lactose [cytosol] + phosphate [cytosol]. lactose transport via ABC system (import), periplasmatic, no gene assigned.
- H+ [periplasm] + Lactose [periplasm] ⇌ H+ [cytosol] + Lactose [cytosol]. Lactose transport via proton symport, periplasmatic, no gene assigned.
- L-cysteate(1-) [extracellular space] ⇌ L-cysteate(1-) [periplasm]. L-cysteate(1-) diffusion extracellular to periplasm, no gene assigned.
- L-cysteate(1-) [periplasm] + ATP [cytosol] + H2O [cytosol] → L-cysteate(1-) [cytosol] + ADP [cytosol] + H+ [cytosol] + phosphate [cytosol]. L-cysteate transport via ABC system, periplasmatic, no gene assigned.
- L-leucine [extracellular space] ⇌ L-leucine [periplasm]. L-leucine diffusion extracellular to periplasm, no gene assigned.
- ATP [cytosol] + H2O [cytosol] + L-leucine [periplasm] → ADP [cytosol] + H+ [cytosol] + L-leucine [cytosol] + phosphate [cytosol]. L-leucine transport via ABC system, periplasmatic, no gene assigned.
- H+ [periplasm] + L-leucine [periplasm] ⇌ H+ [cytosol] + L-leucine [cytosol]. L-leucine reversible transport via proton symport, periplasmatic, no gene assigned.
- Losartan-E3174/ losartan-M6 [cytosol] → Losartan-E3174/ losartan-M6 [periplasm]. beta-glucuronidase reaction product export Losartan-E3174/ losartan-M6, periplasmatic, no gene assigned.
- Losartan-E3174/ losartan-M6 [extracellular space] ⇌ Losartan-E3174/ losartan-M6 [periplasm]. Losartan-E3174/ losartan-M6 diffusion extracellular to periplasm, no gene assigned.
- Losartan-N1-glucuronide [extracellular space] ⇌ Losartan-N1-glucuronide [periplasm]. Losartan-N1-glucuronide diffusion extracellular to periplasm, no gene assigned.
- H+ [periplasm] + Losartan-N1-glucuronide [periplasm] → H+ [cytosol] + Losartan-N1-glucuronide [cytosol]. Glucuronate transport in via proton symport Losartan-N1-glucuronide, periplasmatic, no gene assigned.
- Losartan-M4 (glucuronide derivative) [extracellular space] ⇌ Losartan-M4 (glucuronide derivative) [periplasm]. Losartan-M4 (glucuronide derivative) diffusion extracellular to periplasm, no gene assigned.
- H+ [periplasm] + Losartan-M4 (glucuronide derivative) [periplasm] → H+ [cytosol] + Losartan-M4 (glucuronide derivative) [cytosol]. Glucuronate transport in via proton symport Losartan-M4 (glucuronide derivative), periplasmatic, no gene assigned.
- Losartan-N2-glucuronide / Losartan-M7 [extracellular space] ⇌ Losartan-N2-glucuronide / Losartan-M7 [periplasm]. Losartan-N2-glucuronide / Losartan-M7 diffusion extracellular to periplasm, no gene assigned.
- H+ [periplasm] + Losartan-N2-glucuronide / Losartan-M7 [periplasm] → H+ [cytosol] + Losartan-N2-glucuronide / Losartan-M7 [cytosol]. Glucuronate transport in via proton symport Losartan-N2-glucuronide / Losartan-M7, periplasmatic, no gene assigned.
- Losartan [cytosol] → Losartan [periplasm]. beta-glucuronidase reaction product export Losartan, periplasmatic, no gene assigned.
- Losartan [extracellular space] ⇌ Losartan [periplasm]. Losartan diffusion extracellular to periplasm, no gene assigned.
- Glycodeoxycholic Acid [extracellular space] ⇌ Glycodeoxycholic Acid [periplasm]. Glycodeoxycholic Acid diffusion extracellular to periplasm, no gene assigned.
- Maltohexaose [extracellular space] ⇌ Maltohexaose [periplasm]. Maltohexaose diffusion extracellular to periplasm, no gene assigned.
- ATP [cytosol] + H2O [cytosol] + Maltohexaose [periplasm] → ADP [cytosol] + H+ [cytosol] + Maltohexaose [cytosol] + phosphate [cytosol]. maltohexaose transport via ABC system, periplasmatic, no gene assigned.
- maltotriose [extracellular space] ⇌ maltotriose [periplasm]. maltotriose diffusion extracellular to periplasm, no gene assigned.
- ATP [cytosol] + H2O [cytosol] + maltotriose [periplasm] → ADP [cytosol] + H+ [cytosol] + maltotriose [cytosol] + phosphate [cytosol]. Maltotriose transport via ABC system, periplasmatic (EC 3.6.3), no gene assigned.
- Maltose [extracellular space] ⇌ Maltose [periplasm]. Maltose diffusion extracellular to periplasm, no gene assigned.
- ATP [cytosol] + H2O [cytosol] + Maltose [periplasm] → ADP [cytosol] + H+ [cytosol] + Maltose [cytosol] + phosphate [cytosol]. maltose transport via ABC system, periplasmatic (EC 3.6.3.19), no gene assigned.
- Maltose [periplasm] + Phosphoenolpyruvate [cytosol] → Maltose 6-phosphate [cytosol] + Pyruvate [cytosol]. maltose transport via PEP:Pyr PTS, periplasmatic, no gene assigned.
- L-malate [extracellular space] ⇌ L-malate [periplasm]. (S)-malate(2-) diffusion extracellular to periplasm, no gene assigned.
- 2 H+ [periplasm] + L-malate [periplasm] → 2 H+ [cytosol] + L-malate [cytosol]. Malate transport via proton symport (2 H), periplasmatic, no gene assigned.
- H+ [periplasm] + L-malate [periplasm] ⇌ H+ [cytosol] + L-malate [cytosol]. L-malate reversible transport via proton symport, periplasmatic, no gene assigned.
- D-Mannose 6-phosphate [extracellular space] ⇌ D-Mannose 6-phosphate [periplasm]. D-Mannose 6-phosphate diffusion extracellular to periplasm, no gene assigned.
- D-Mannose 6-phosphate [periplasm] + 2 phosphate [cytosol] → D-Mannose 6-phosphate [cytosol] + 2 phosphate [periplasm]. Mannose-6-phosphate transport via phosphate antiport, periplasmatic, no gene assigned.
- mannotriose (beta-1,4) [extracellular space] ⇌ mannotriose (beta-1,4) [periplasm]. mannotriose (beta-1,4) diffusion extracellular to periplasm, no gene assigned.
- ATP [cytosol] + H2O [cytosol] + mannotriose (beta-1,4) [periplasm] → ADP [cytosol] + H+ [cytosol] + mannotriose (beta-1,4) [cytosol] + phosphate [cytosol]. mannotriose transport via ABC transporter, periplasmatic, no gene assigned.
- D-Mannose [extracellular space] ⇌ D-Mannose [periplasm]. D-Mannose diffusion extracellular to periplasm, no gene assigned.
- ATP [cytosol] + H2O [cytosol] + D-Mannose [periplasm] → ADP [cytosol] + H+ [cytosol] + D-Mannose [cytosol] + phosphate [cytosol]. mannose transport via ABC transporter, periplasmatic, no gene assigned.
- D-Mannose [periplasm] + Phosphoenolpyruvate [cytosol] → D-Mannose 6-phosphate [cytosol] + Pyruvate [cytosol]. D-mannose transport via PEP:Pyr PTS, periplasmatic, no gene assigned.
- Midazolam-Glucuronide [extracellular space] ⇌ Midazolam-Glucuronide [periplasm]. Midazolam-Glucuronide diffusion extracellular to periplasm, no gene assigned.
- H+ [periplasm] + Midazolam-Glucuronide [periplasm] → H+ [cytosol] + Midazolam-Glucuronide [cytosol]. Glucuronate transport in via proton symport Midazolam-glucuronide, periplasmatic, no gene assigned.
- Midazolam Glucuronide [extracellular space] ⇌ Midazolam Glucuronide [periplasm]. Midazolam Glucuronide diffusion extracellular to periplasm, no gene assigned.
- H+ [periplasm] + Midazolam Glucuronide [periplasm] → H+ [cytosol] + Midazolam Glucuronide [cytosol]. Glucuronate transport in via proton symport Midazolam Glucuronide, periplasmatic, no gene assigned.
- Midazolam [cytosol] → Midazolam [periplasm]. beta-glucuronidase reaction product export Midazolam, periplasmatic, no gene assigned.
- Midazolam [extracellular space] ⇌ Midazolam [periplasm]. Midazolam diffusion extracellular to periplasm, no gene assigned.
- Melibiose [extracellular space] ⇌ Melibiose [periplasm]. Melibiose diffusion extracellular to periplasm, no gene assigned.
- H+ [periplasm] + Melibiose [periplasm] ⇌ H+ [cytosol] + Melibiose [cytosol]. Melibiose transport in via symport, reversible, periplasmatic, no gene assigned.
- methanol [extracellular space] ⇌ methanol [periplasm]. methanol diffusion extracellular to periplasm, no gene assigned.
- methanol [periplasm] ⇌ methanol [cytosol]. Methanol Diffusion, periplasmatic, no gene assigned.
- L-methionyl-L-alanine [extracellular space] ⇌ L-methionyl-L-alanine [periplasm]. L-methionyl-L-alanine diffusion extracellular to periplasm, no gene assigned.
- ATP [cytosol] + H2O [cytosol] + L-methionyl-L-alanine [periplasm] → ADP [cytosol] + H+ [cytosol] + L-methionyl-L-alanine [cytosol] + phosphate [cytosol]. L-methionyl-L-alanine transport via ABC system, periplasmatic, no gene assigned.
- L-methionine-R-sulfoxide [extracellular space] ⇌ L-methionine-R-sulfoxide [periplasm]. L-methionine-R-sulfoxide diffusion extracellular to periplasm, no gene assigned.
- ATP [cytosol] + H2O [cytosol] + L-methionine-R-sulfoxide [periplasm] → ADP [cytosol] + H+ [cytosol] + L-methionine-R-sulfoxide [cytosol] + phosphate [cytosol]. L-methionine R-oxide transport via ABC system, periplasmatic, no gene assigned.
- L-Methionine Sulfoxide [extracellular space] ⇌ L-Methionine Sulfoxide [periplasm]. L-Methionine Sulfoxide diffusion extracellular to periplasm, no gene assigned.
- ATP [cytosol] + H2O [cytosol] + L-Methionine Sulfoxide [periplasm] → ADP [cytosol] + H+ [cytosol] + L-Methionine Sulfoxide [cytosol] + phosphate [cytosol]. L-methionine S-oxide transport via ABC system, periplasmatic, no gene assigned.
- D-Methionine [extracellular space] ⇌ D-Methionine [periplasm]. D-Methionine diffusion extracellular to periplasm, no gene assigned.
- ATP [cytosol] + H2O [cytosol] + D-Methionine [periplasm] → ADP [cytosol] + H+ [cytosol] + D-Methionine [cytosol] + phosphate [cytosol]. D-methionine transport via ABC system, periplasmatic, no gene assigned.
- L-methionine [extracellular space] ⇌ L-methionine [periplasm]. L-methionine diffusion extracellular to periplasm, no gene assigned.
- ATP [cytosol] + H2O [cytosol] + L-methionine [periplasm] → ADP [cytosol] + H+ [cytosol] + L-methionine [cytosol] + phosphate [cytosol]. L-methionine transport via ABC system, periplasmatic, no gene assigned.
- magnesium [extracellular space] ⇌ magnesium [periplasm]. magnesium diffusion extracellular to periplasm, no gene assigned.
- ATP [cytosol] + H2O [cytosol] + magnesium [periplasm] → ADP [cytosol] + H+ [cytosol] + magnesium [cytosol] + phosphate [cytosol]. magnesium transport via ABC system, periplasmatic, no gene assigned.
- magnesium [cytosol] ⇌ magnesium [periplasm]. magnesium transport in/out via permease (no H+), periplasmatic, no gene assigned.
- Misonidazole Glucuronide [extracellular space] ⇌ Misonidazole Glucuronide [periplasm]. Misonidazole Glucuronide diffusion extracellular to periplasm, no gene assigned.
- H+ [periplasm] + Misonidazole Glucuronide [periplasm] → H+ [cytosol] + Misonidazole Glucuronide [cytosol]. Glucuronate transport in via proton symport Misonidazole Glucuronide, periplasmatic, no gene assigned.
- Misonidazole [cytosol] → Misonidazole [periplasm]. beta-glucuronidase reaction product export Misonidazole, periplasmatic, no gene assigned.
- Misonidazole [extracellular space] ⇌ Misonidazole [periplasm]. Misonidazole diffusion extracellular to periplasm, no gene assigned.
- Menaquinone 8 [cytosol] ⇌ Menaquinone 8 [periplasm]. Menaquinone Secretion/ Uptake (Menaquinone 8), periplasmatic, no gene assigned.
- Menaquinone 8 [extracellular space] ⇌ Menaquinone 8 [periplasm]. Menaquinone 8 diffusion extracellular to periplasm, no gene assigned.
- Mn2+ [extracellular space] ⇌ Mn2+ [periplasm]. Mn2+ diffusion extracellular to periplasm, no gene assigned.
- H+ [periplasm] + Mn2+ [periplasm] → H+ [cytosol] + Mn2+ [cytosol]. manganese transport in via proton symport, periplasmatic, no gene assigned.

Subsystem: Transport, periplasmatic